Organism: Bos taurus
Category: Metabolite Pathway / Metabolic
Propagated by homology from SMP0022515

Reactions among these elements:
1. Dihydroxyacetone phosphate + NADH => Glycerol 3-phosphate + NAD; catalyst: Glycerol-3-phosphate dehydrogenase [NAD(+)], cytoplasmic (GPD1)
2. Oleoyl-CoA + Glycerol 3-phosphate => Coenzyme A + LysoPA(18:1(9Z)/0:0); catalyst: Glycerol-3-phosphate acyltransferase (GNPAT), glycerol-3-phosphate acyltransferase
3. LysoPA(18:1(9Z)/0:0) + Eicosapentaenoyl-CoA => Coenzyme A + PA(18:1(9Z)/20:5(5Z,8Z,11Z,14Z,17Z)); catalyst: 1-Acyl-sn-glycerol-3-phosphate acyltransferase (AGPAT1)
4. PA(18:1(9Z)/20:5(5Z,8Z,11Z,14Z,17Z)) + Water => DG(18:1(9Z)/20:5(5Z,8Z,11Z,14Z,17Z)/0:0) + Phosphate; catalyst: Phosphatidate phosphatase
5. DG(18:1(9Z)/20:5(5Z,8Z,11Z,14Z,17Z)/0:0) + Oleoyl-CoA => TG(18:1(9Z)/20:5(5Z,8Z,11Z,14Z,17Z)/18:1(9Z)) + Coenzyme A; catalyst: Diacylglycerol O-acyltransferase

Proteins:
Glycerol-3-phosphate dehydrogenase [NAD(+)], cytoplasmic (GPD1, Q5EA88)

Metabolites:
Coenzyme A; DG(18:1(9Z)/20:5(5Z,8Z,11Z,14Z,17Z)/0:0); Dihydroxyacetone phosphate; Eicosapentaenoyl-CoA; Glycerol 3-phosphate; Hydrogen Ion; LysoPA(18:1(9Z)/0:0); NAD; NADH; Oleoyl-CoA; PA(18:1(9Z)/20:5(5Z,8Z,11Z,14Z,17Z)); Phosphate; TG(18:1(9Z)/20:5(5Z,8Z,11Z,14Z,17Z)/18:1(9Z)); Water

Description:
A triglyceride (TG, triacylglycerol, TAG, or triacylglyceride) is an ester derived from glycerol and three fatty acids. Triglycerides are the main constituents of body fat in humans and other animals, as well as vegetable fat. They are also present in the blood to enable the bidirectional transference of adipose fat and blood glucose from the liver, and are a major component of human skin oils. (Wikipedia) De novo biosynthesis of triglycerides is also known as the phosphatidic acid pathway, and it is mainly associated with the liver and adipose tissue. All membrane-localized enzymes are coloured dark green in the image. First, dihydroxyacetone phosphate (or glycerone phosphate) from glycolysis is used by the cytosolic enzyme glycerol-3-phosphate dehydrogenase [NAD(+)] to synthesize sn-glycerol 3-phosphate. Second, the mitochondrial outer membrane enzyme glycerol-3-phosphate acyltransferase esterifies an acyl-group to the sn-1 position of sn-glycerol 3-phosphate to form 1-acyl-sn-glycerol 3-phosphate (lysophosphatidic acid or LPA). The next three steps are localized to the endoplasmic reticulum membrane. The enzyme 1-acyl-sn-glycerol-3-phosphate acyltransferase converts LPA into phosphatidic acid (1,2-diacyl-sn-glycerol 3-phosphate) by esterifying an acyl-group to the sn-2 position of the glycerol backbone. Next, magnesium-dependent phosphatidate phosphatase catalyzes the conversion of phosphatidic acid into diacylglycerol. Last, the enzyme diacylglycerol O-acyltransferase synthesizes triacylglycerol from diacylglycerol and a fatty acyl-CoA.

References:
PMID 16305752, PMID 16276094, PMID 11860120, PMID 19393038, PMID 11827942, PMID 12077321

Pathway: De Novo Triacylglycerol Biosynthesis TG(18:1(9Z)/20:5(5Z,8Z,11Z,14Z,17Z)/18:1(9Z)) (SMP0155216)